# Pyruvate metabolism - Staphylococcus aureus subsp. aureus SA268 (CA-MRSA)
KEGG pathway saug00620
Organism: Staphylococcus aureus subsp. aureus SA268 (CA-MRSA) (Prokaryotes > Bacteria > Bacilli > Staphylococcus)
Genes are placed on KEGG's reference pathway by orthology. The organism may not use every step.
Class: Metabolism > Carbohydrate metabolism

[Pyruvate oxidation, pyruvate => acetyl-CoA (module M00307, complete in this genome)]
1) Pyruvate + Thiamin diphosphate => 2-(alpha-Hydroxyethyl)thiamine diphosphate. Pyruvate + Thiamin diphosphate <=> 2-(alpha-Hydroxyethyl)thiamine diphosphate + CO2 (R00014, EC 1.2.4.1). Catalysed by pyruvate dehydrogenase E1 component subunit alpha: pdhA (SA268_0981); pyruvate dehydrogenase E1 component subunit beta: pdhB (SA268_0982).
2) 2-(alpha-Hydroxyethyl)thiamine diphosphate + Enzyme N6-(lipoyl)lysine <=> [Dihydrolipoyllysine-residue acetyltransferase] S-acetyldihydrolipoyllysine + Thiamin diphosphate (R03270, EC 1.2.4.1). Catalysed by pyruvate dehydrogenase E1 component subunit alpha: pdhA; pyruvate dehydrogenase E1 component subunit beta: pdhB.
3) [Dihydrolipoyllysine-residue acetyltransferase] S-acetyldihydrolipoyllysine <=> Acetyl-CoA + Enzyme N6-(dihydrolipoyl)lysine. Acetyl-CoA + Enzyme N6-(dihydrolipoyl)lysine <=> CoA + [Dihydrolipoyllysine-residue acetyltransferase] S-acetyldihydrolipoyllysine (R02569, EC 2.3.1.12). Catalysed by pyruvate dehydrogenase E2 component (dihydrolipoyllysine-residue acetyltransferase): pdhC (SA268_0983).
* Alternative to steps 1-3: Pyruvate => Acetyl-CoA. Pyruvate + CoA + NAD+ <=> Acetyl-CoA + CO2 + NADH + H+ (R00209, EC 1.2.1.104). Catalysed by pyruvate dehydrogenase E1 component subunit alpha: pdhA; pyruvate dehydrogenase E1 component subunit beta: pdhB; dihydrolipoyl dehydrogenase: pdhD (SA268_0984), bfmBC (SA268_1477); pyruvate dehydrogenase E2 component (dihydrolipoyllysine-residue acetyltransferase): pdhC. Alternatively: 2 Reduced ferredoxin + Acetyl-CoA + CO2 + 2 H+ <=> 2 Oxidized ferredoxin + Pyruvate + CoA (R01196, EC 1.2.7.11). Catalysed by 2-oxoglutarate/2-oxoacid ferredoxin oxidoreductase subunit alpha: SA268_1182; 2-oxoglutarate/2-oxoacid ferredoxin oxidoreductase subunit beta: SA268_1183.
4) Enzyme N6-(dihydrolipoyl)lysine <=> Enzyme N6-(lipoyl)lysine. Enzyme N6-(dihydrolipoyl)lysine + NAD+ <=> Enzyme N6-(lipoyl)lysine + NADH + H+ (R07618, EC 1.8.1.4). Catalysed by dihydrolipoyl dehydrogenase: pdhD, bfmBC.

[Phosphate acetyltransferase-acetate kinase pathway, acetyl-CoA => acetate (module M00579, complete in this genome)]
1) Acetyl-CoA <=> Acetyl phosphate. Acetyl-CoA + Orthophosphate <=> CoA + Acetyl phosphate (R00230, EC 2.3.1.8). Catalysed by phosphate acetyltransferase: pta (SA268_0542).
2) Acetyl phosphate <=> Acetate. ATP + Acetate <=> ADP + Acetyl phosphate (R00315, EC 2.7.2.1). Catalysed by acetate kinase: ackA (SA268_1659).

[Further reactions]
* Phosphoenolpyruvate => Pyruvate. ATP + Pyruvate <=> ADP + Phosphoenolpyruvate (R00200, EC 2.7.1.40). Catalysed by pyruvate kinase: pyk (SA268_1645).
* Pyruvate => Acetyl phosphate. Pyruvate + Orthophosphate + Oxygen <=> Acetyl phosphate + Hydrogen peroxide + CO2 (R00207, EC 1.2.3.3). Catalysed by pyruvate oxidase: cidC (SA268_2453).
* Acetyl phosphate => Acetate. Acetyl phosphate + H2O <=> Acetate + Orthophosphate (R00317, EC 3.6.1.7). Catalysed by acylphosphatase: SA268_1300.
* Acetyl-CoA + Formate <=> Pyruvate. Acetyl-CoA + Formate <=> CoA + Pyruvate (R00212, EC 2.3.1.54). Catalysed by formate C-acetyltransferase: SA268_0195.
* Acetate <=> Acetyl adenylate. ATP + Acetate <=> Diphosphate + Acetyl adenylate (R00316, EC 6.2.1.1). Catalysed by acetyl-CoA synthetase: acsA (SA268_1682), SA268_2544.
* Acetyl adenylate <=> Acetyl-CoA. Acetyl adenylate + CoA <=> AMP + Acetyl-CoA (R00236, EC 6.2.1.1). Catalysed by acetyl-CoA synthetase: acsA, SA268_2544.
* Acetyl-CoA => Acetoacetyl-CoA. 2 Acetyl-CoA <=> CoA + Acetoacetyl-CoA (R00238, EC 2.3.1.9). Catalysed by acetyl-CoA C-acetyltransferase: thl (SA268_0323), SA268_0529.
* (S)-Malate <=> Pyruvate. (S)-Malate + NAD+ <=> Pyruvate + CO2 + NADH + H+ (R00214, EC 1.1.1.38). Catalysed by malate dehydrogenase (oxaloacetate-decarboxylating): SA268_1649.
* Pyruvate => Oxaloacetate. ATP + Pyruvate + HCO3- <=> ADP + Orthophosphate + Oxaloacetate (R00344, EC 6.4.1.1). Catalysed by pyruvate carboxylase: SA268_1002.
* Acetyl-CoA => Malonyl-CoA. ATP + Acetyl-CoA + HCO3- <=> ADP + Orthophosphate + Malonyl-CoA (R00742, EC 6.4.1.2). Catalysed by acetyl-CoA carboxylase, biotin carboxylase subunit: accC (SA268_1485), SA268_1563; acetyl-CoA carboxylase carboxyl transferase subunit alpha: accA (SA268_1647); acetyl-CoA carboxylase carboxyl transferase subunit beta: accD (SA268_1648); acetyl-CoA carboxylase biotin carboxyl carrier protein: accB (SA268_1486), SA268_1564.
* Acetyl-CoA <=> Acetate. Acetyl-CoA + Propanoate <=> Acetate + Propanoyl-CoA (R00928, EC 2.8.3.1). Catalysed by propionate CoA-transferase: fadX (SA268_0204).
* Acetyl-CoA => alpha-Isopropylmalate. alpha-Isopropylmalate + CoA <=> Acetyl-CoA + 3-Methyl-2-oxobutanoic acid + H2O (R01213, EC 2.3.3.13). Catalysed by 2-isopropylmalate synthase: leuA (SA268_1969).
* (R)-Lactate <=> Pyruvate. (R)-Lactate + NAD+ <=> Pyruvate + NADH + H+ (R00704, EC 1.1.1.28). Catalysed by D-lactate dehydrogenase: ddh (SA268_2438), SA268_2475.
* Oxaloacetate <=> Phosphoenolpyruvate. ATP + Oxaloacetate <=> ADP + Phosphoenolpyruvate + CO2 (R00341, EC 4.1.1.49). Catalysed by phosphoenolpyruvate carboxykinase (ATP): pckA (SA268_1735).
* Phosphoenolpyruvate => Pyruvate. Nucleoside triphosphate + Pyruvate <=> NDP + Phosphoenolpyruvate (R02320, EC 2.7.1.40). Catalysed by pyruvate kinase: pyk.
* (S)-Malate <=> Fumarate. (S)-Malate <=> Fumarate + H2O (R01082, EC 4.2.1.2). Catalysed by fumarate hydratase, class II: citG (SA268_1848).
* (S)-Malate <=> Oxaloacetate. (S)-Malate + FAD <=> Oxaloacetate + FADH2 (R01257, EC 1.1.5.4). Catalysed by malate dehydrogenase (quinone): mqo1 (SA268_2271), mqo2 (SA268_2543).
* (S)-Malate => (S)-Lactate. (S)-Malate <=> (S)-Lactate + CO2 (R11074, EC 4.1.1.101). Catalysed by malolactic enzyme: mleA (SA268_0721).
* (S)-Lactate <=> Pyruvate. (S)-Lactate + NAD+ <=> Pyruvate + NADH + H+ (R00703, EC 1.1.1.27). Catalysed by L-lactate dehydrogenase: ldh1 (SA268_0210), ldh2 (SA268_2538).
* Acetaldehyde <=> Acetyl-CoA. Acetaldehyde + CoA + NAD+ <=> Acetyl-CoA + NADH + H+ (R00228, EC 1.2.1.10). Catalysed by acetaldehyde dehydrogenase / alcohol dehydrogenase: adhE (SA268_0127).
* Acetaldehyde <=> Acetate. Acetaldehyde + NAD+ + H2O <=> Acetate + NADH + H+ (R00710, EC 1.2.1.3). Catalysed by aldehyde dehydrogenase (NAD+): SA268_0146, SA268_2035.
* Ethanol <=> Acetaldehyde. Ethanol + NAD+ <=> Acetaldehyde + NADH + H+ (R00754, EC 1.1.1.1). Catalysed by acetaldehyde dehydrogenase / alcohol dehydrogenase: adhE; alcohol dehydrogenase, propanol-preferring: adhA (SA268_0561).
* (R)-S-Lactoylglutathione => (R)-Lactate. (R)-S-Lactoylglutathione + H2O <=> Glutathione + (R)-Lactate (R01736, EC 3.1.2.6). Catalysed by hydroxyacylglutathione hydrolase: SA268_1503.
* Methylglyoxal => (R)-Lactate. (R)-Lactate <=> Methylglyoxal + H2O (R09796, EC 4.2.1.130). Catalysed by D-lactate dehydratase / protein deglycase: SA268_0504.

[Other genes on the map]
* SA268_0850: fumarylacetoacetate (FAA) hydrolase family protein [K29029; EC 5.3.2.2]

[Modules complete in this genome]
* Phosphate acetyltransferase-acetate kinase pathway, acetyl-CoA => acetate (M00579)
* Pyruvate oxidation, pyruvate => acetyl-CoA (M00307)
